Nicotinate and nicotinamide metabolism - Chlamydia trachomatis G/11074
KEGG pathway ctn00760
Organism: Chlamydia trachomatis G/11074 (Prokaryotes > Bacteria > Chlamydiota > Chlamydia)
The steps and any description are KEGG's general ones. This genome's genes are matched to them by orthology.
Class: Metabolism > Metabolism of cofactors and vitamins

## Reactions
Nicotinate D-ribonucleotide => Nicotinate D-ribonucleoside. Nicotinate D-ribonucleotide + H2O <=> Nicotinate D-ribonucleoside + Orthophosphate (R03346, EC 3.1.3.5). Catalysed by 5'/3'-nucleotidase: surE (G11074_01120).
Nicotinamide D-ribonucleotide => Nicotinamide-beta-riboside. Nicotinamide D-ribonucleotide + H2O <=> Nicotinamide-beta-riboside + Orthophosphate (R02323, EC 3.1.3.5). Catalysed by 5'/3'-nucleotidase: surE.
